A KEGG organism pathway
Organism: Candidatus Endomicrobiellum trichonymphae Rs-D17 (Prokaryotes > Bacteria > Elusimicrobiota > Endomicrobiellum)
The steps and any description are KEGG's general ones. This genome's genes are matched to them by orthology.
Only part of this genome's gene assignments is listed here. (part 1 of 3)

Reaction sequence 1:
(1) Pyruvate <=> (S)-2-Acetolactate. (S)-2-Acetolactate + CO2 <=> 2 Pyruvate (R00226, EC 2.2.1.6). Catalysed by acetolactate synthase I/II/III large subunit: ilvB (RSTT_647); acetolactate synthase I/III small subunit: ilvH (RSTT_646).
(2) (S)-2-Acetolactate <=> 3-Hydroxy-3-methyl-2-oxobutanoic acid (R05071, EC 1.1.1.86). Catalysed by ketol-acid reductoisomerase: ilvC (RSTT_645).
(3) 3-Hydroxy-3-methyl-2-oxobutanoic acid => (R)-2,3-Dihydroxy-3-methylbutanoate. (R)-2,3-Dihydroxy-3-methylbutanoate + NADP+ <=> 3-Hydroxy-3-methyl-2-oxobutanoic acid + NADPH + H+ (R04440, EC 1.1.1.86). Catalysed by ketol-acid reductoisomerase: ilvC.
  Alternative to steps 2-3: (S)-2-Acetolactate => (R)-2,3-Dihydroxy-3-methylbutanoate. (R)-2,3-Dihydroxy-3-methylbutanoate + NADP+ <=> (S)-2-Acetolactate + NADPH + H+ (R04439, EC 1.1.1.86). Catalysed by ketol-acid reductoisomerase: ilvC.
(4) (R)-2,3-Dihydroxy-3-methylbutanoate <=> 3-Methyl-2-oxobutanoic acid. (R)-2,3-Dihydroxy-3-methylbutanoate <=> 3-Methyl-2-oxobutanoic acid + H2O (R04441, EC 4.2.1.9). Catalysed by dihydroxy-acid dehydratase: ilvD (RSTT_648).
(5) 3-Methyl-2-oxobutanoic acid <=> L-Valine. L-Valine + 2-Oxoglutarate <=> 3-Methyl-2-oxobutanoic acid + L-Glutamate (R01214, EC 2.6.1.42). Catalysed by branched-chain amino acid aminotransferase: ilvE (RSTT_607).
(6) New starting compound: 2-Oxobutanoate <=> (S)-2-Aceto-2-hydroxybutanoate. Pyruvate + 2-Oxobutanoate <=> (S)-2-Aceto-2-hydroxybutanoate + CO2 (R08648, EC 2.2.1.6). Catalysed by acetolactate synthase I/II/III large subunit: ilvB; acetolactate synthase I/III small subunit: ilvH.
(7) (S)-2-Aceto-2-hydroxybutanoate <=> (R)-3-Hydroxy-3-methyl-2-oxopentanoate (R05069, EC 1.1.1.86). Catalysed by ketol-acid reductoisomerase: ilvC.
(8) (R)-3-Hydroxy-3-methyl-2-oxopentanoate => (R)-2,3-Dihydroxy-3-methylpentanoate. (R)-2,3-Dihydroxy-3-methylpentanoate + NADP+ <=> (R)-3-Hydroxy-3-methyl-2-oxopentanoate + NADPH + H+ (R05068, EC 1.1.1.86). Catalysed by ketol-acid reductoisomerase: ilvC.
(9) (R)-2,3-Dihydroxy-3-methylpentanoate <=> (S)-3-Methyl-2-oxopentanoic acid. (R)-2,3-Dihydroxy-3-methylpentanoate <=> (S)-3-Methyl-2-oxopentanoic acid + H2O (R05070, EC 4.2.1.9). Catalysed by dihydroxy-acid dehydratase: ilvD.
(10) (S)-3-Methyl-2-oxopentanoic acid <=> L-Isoleucine. L-Isoleucine + 2-Oxoglutarate <=> (S)-3-Methyl-2-oxopentanoic acid + L-Glutamate (R02199, EC 2.6.1.42). Catalysed by branched-chain amino acid aminotransferase: ilvE.

Reaction sequence 2:
(1) L-Aspartate <=> 4-Phospho-L-aspartate. ATP + L-Aspartate <=> ADP + 4-Phospho-L-aspartate (R00480, EC 2.7.2.4). Catalysed by aspartate kinase: lysC (RSTT_692).
(2) 4-Phospho-L-aspartate <=> L-Aspartate 4-semialdehyde. L-Aspartate 4-semialdehyde + Orthophosphate + NADP+ <=> 4-Phospho-L-aspartate + NADPH + H+ (R02291, EC 1.2.1.11). Catalysed by aspartate-semialdehyde dehydrogenase: asd (RSTT_407).
(3) L-Aspartate 4-semialdehyde <=> (2S,4S)-4-Hydroxy-2,3,4,5-tetrahydrodipicolinate. L-Aspartate 4-semialdehyde + Pyruvate <=> (2S,4S)-4-Hydroxy-2,3,4,5-tetrahydrodipicolinate + H2O (R10147, EC 4.3.3.7). Catalysed by 4-hydroxy-tetrahydrodipicolinate synthase: dapA (RSTT_602).
(4) (2S,4S)-4-Hydroxy-2,3,4,5-tetrahydrodipicolinate <=> 2,3,4,5-Tetrahydrodipicolinate. 2,3,4,5-Tetrahydrodipicolinate + NAD+ + H2O <=> (2S,4S)-4-Hydroxy-2,3,4,5-tetrahydrodipicolinate + NADH + H+ (R04198, EC 1.17.1.8). Catalysed by 4-hydroxy-tetrahydrodipicolinate reductase: dapB (RSTT_601). Alternatively: 2,3,4,5-Tetrahydrodipicolinate + NADP+ + H2O <=> (2S,4S)-4-Hydroxy-2,3,4,5-tetrahydrodipicolinate + NADPH + H+ (R04199, EC 1.17.1.8). Catalysed by 4-hydroxy-tetrahydrodipicolinate reductase: dapB.
(5) 2,3,4,5-Tetrahydrodipicolinate <=> LL-2,6-Diaminoheptanedioate. LL-2,6-Diaminoheptanedioate + 2-Oxoglutarate <=> 2,3,4,5-Tetrahydrodipicolinate + L-Glutamate + H2O (R07613, EC 2.6.1.83). Catalysed by LL-diaminopimelate aminotransferase: RSTT_600.
(6) LL-2,6-Diaminoheptanedioate <=> meso-2,6-Diaminoheptanedioate (R02735, EC 5.1.1.7). Catalysed by diaminopimelate epimerase: dapF (RSTT_603).
(7) meso-2,6-Diaminoheptanedioate <=> L-Lysine. meso-2,6-Diaminoheptanedioate <=> L-Lysine + CO2 (R00451, EC 4.1.1.20). Catalysed by diaminopimelate decarboxylase: lysA (RSTT_604).

Reaction sequence 3:
(1) Phosphoenolpyruvate + D-Erythrose 4-phosphate <=> 2-Dehydro-3-deoxy-D-arabino-heptonate 7-phosphate. Phosphoenolpyruvate + D-Erythrose 4-phosphate + H2O <=> 2-Dehydro-3-deoxy-D-arabino-heptonate 7-phosphate + Orthophosphate (R01826, EC 2.5.1.54). Catalysed by 3-deoxy-7-phosphoheptulonate synthase: aroH (RSTT_511), aroH (RSTT_626).
(2) 2-Dehydro-3-deoxy-D-arabino-heptonate 7-phosphate <=> 3-Dehydroquinate. 2-Dehydro-3-deoxy-D-arabino-heptonate 7-phosphate <=> 3-Dehydroquinate + Orthophosphate (R03083, EC 4.2.3.4). Catalysed by 3-dehydroquinate synthase: aroB (RSTT_170).
(3) 3-Dehydroquinate <=> 3-Dehydroshikimate. 3-Dehydroquinate <=> 3-Dehydroshikimate + H2O (R03084, EC 4.2.1.10). Catalysed by 3-dehydroquinate dehydratase II: aroQ (RSTT_169).
(4) 3-Dehydroshikimate <=> Shikimate. Shikimate + NADP+ <=> 3-Dehydroshikimate + NADPH + H+ (R02413, EC 1.1.1.25). Catalysed by shikimate dehydrogenase: aroE (RSTT_656).
(5) Shikimate <=> Shikimate 3-phosphate. ATP + Shikimate <=> ADP + Shikimate 3-phosphate (R02412, EC 2.7.1.71). Catalysed by shikimate kinase: aroK (RSTT_257).
(6) Shikimate 3-phosphate <=> 5-O-(1-Carboxyvinyl)-3-phosphoshikimate. Phosphoenolpyruvate + Shikimate 3-phosphate <=> Orthophosphate + 5-O-(1-Carboxyvinyl)-3-phosphoshikimate (R03460, EC 2.5.1.19). Catalysed by 3-phosphoshikimate 1-carboxyvinyltransferase: aroA (RSTT_624).
(7) 5-O-(1-Carboxyvinyl)-3-phosphoshikimate <=> Chorismate. 5-O-(1-Carboxyvinyl)-3-phosphoshikimate <=> Chorismate + Orthophosphate (R01714, EC 4.2.3.5). Catalysed by chorismate synthase: aroC (RSTT_256).

Reaction sequence 4:
(1) D-Fructose 6-phosphate <=> D-Glucosamine 6-phosphate. L-Glutamine + D-Fructose 6-phosphate <=> L-Glutamate + D-Glucosamine 6-phosphate (R00768, EC 2.6.1.16). Catalysed by glutamine---fructose-6-phosphate transaminase (isomerizing): glmS (RSTT_190).
(2) D-Glucosamine 6-phosphate <=> alpha-D-Glucosamine 1-phosphate. alpha-D-Glucosamine 1-phosphate <=> D-Glucosamine 6-phosphate (R02060, EC 5.4.2.10). Catalysed by phosphoglucosamine mutase: glmM (RSTT_188).
(3) alpha-D-Glucosamine 1-phosphate <=> N-Acetyl-alpha-D-glucosamine 1-phosphate. Acetyl-CoA + alpha-D-Glucosamine 1-phosphate <=> CoA + N-Acetyl-alpha-D-glucosamine 1-phosphate (R05332, EC 2.3.1.157). Catalysed by bifunctional UDP-N-acetylglucosamine pyrophosphorylase / glucosamine-1-phosphate N-acetyltransferase: glmU (RSTT_672).
(4) N-Acetyl-alpha-D-glucosamine 1-phosphate <=> UDP-N-acetyl-alpha-D-glucosamine. UTP + N-Acetyl-alpha-D-glucosamine 1-phosphate <=> Diphosphate + UDP-N-acetyl-alpha-D-glucosamine (R00416, EC 2.7.7.23). Catalysed by bifunctional UDP-N-acetylglucosamine pyrophosphorylase / glucosamine-1-phosphate N-acetyltransferase: glmU.
(5) UDP-N-acetyl-alpha-D-glucosamine <=> UDP-N-acetyl-3-(1-carboxyvinyl)-D-glucosamine. Phosphoenolpyruvate + UDP-N-acetyl-alpha-D-glucosamine <=> UDP-N-acetyl-3-(1-carboxyvinyl)-D-glucosamine + Orthophosphate (R00660, EC 2.5.1.7). Catalysed by UDP-N-acetylglucosamine 1-carboxyvinyltransferase: murA (RSTT_457).
(6) UDP-N-acetyl-3-(1-carboxyvinyl)-D-glucosamine <=> UDP-N-acetylmuramate. UDP-N-acetylmuramate + NAD+ <=> UDP-N-acetyl-3-(1-carboxyvinyl)-D-glucosamine + NADH + H+ (R03191, EC 1.3.1.98). Catalysed by UDP-N-acetylmuramate dehydrogenase: murB (RSTT_598). Alternatively: UDP-N-acetylmuramate + NADP+ <=> UDP-N-acetyl-3-(1-carboxyvinyl)-D-glucosamine + NADPH + H+ (R03192, EC 1.3.1.98). Catalysed by UDP-N-acetylmuramate dehydrogenase: murB.

Reaction sequence 5:
(1) Chorismate <=> Anthranilate. Chorismate + Ammonia <=> Anthranilate + Pyruvate + H2O (R00985, EC 4.1.3.27). Catalysed by anthranilate synthase component I: trpE (RSTT_101); anthranilate synthase component II: trpG (RSTT_102). Alternatively: Chorismate + L-Glutamine <=> Anthranilate + Pyruvate + L-Glutamate (R00986, EC 4.1.3.27). Catalysed by anthranilate synthase component I: trpE; anthranilate synthase component II: trpG.
(2) Anthranilate <=> N-(5-Phospho-D-ribosyl)anthranilate. N-(5-Phospho-D-ribosyl)anthranilate + Diphosphate <=> Anthranilate + 5-Phospho-alpha-D-ribose 1-diphosphate (R01073, EC 2.4.2.18). Catalysed by anthranilate phosphoribosyltransferase: trpD (RSTT_103).
(3) N-(5-Phospho-D-ribosyl)anthranilate <=> 1-(2-Carboxyphenylamino)-1-deoxy-D-ribulose 5-phosphate (R03509, EC 5.3.1.24). Catalysed by phosphoribosylanthranilate isomerase: trpF (RSTT_105).
(4) 1-(2-Carboxyphenylamino)-1-deoxy-D-ribulose 5-phosphate <=> Indoleglycerol phosphate. 1-(2-Carboxyphenylamino)-1-deoxy-D-ribulose 5-phosphate <=> Indoleglycerol phosphate + CO2 + H2O (R03508, EC 4.1.1.48). Catalysed by indole-3-glycerol phosphate synthase: trpC (RSTT_104).
(5) Indoleglycerol phosphate <=> L-Tryptophan. L-Serine + Indoleglycerol phosphate <=> L-Tryptophan + D-Glyceraldehyde 3-phosphate + H2O (R02722, EC 4.2.1.20). Catalysed by tryptophan synthase alpha chain: trpA (RSTT_107); tryptophan synthase beta chain: trpB (RSTT_106).

Reaction sequence 6:
(1) L-Aspartate <=> 4-Phospho-L-aspartate. Reaction R00480 (lysC), as in step 1 of reaction sequence 2.
(2) 4-Phospho-L-aspartate <=> L-Aspartate 4-semialdehyde. Reaction R02291 (asd), as in step 2 of reaction sequence 2.
(3) L-Aspartate 4-semialdehyde <=> L-Homoserine. L-Homoserine + NAD+ <=> L-Aspartate 4-semialdehyde + NADH + H+ (R01773, EC 1.1.1.3). Catalysed by homoserine dehydrogenase: thrA (RSTT_535). Alternatively: L-Homoserine + NADP+ <=> L-Aspartate 4-semialdehyde + NADPH + H+ (R01775, EC 1.1.1.3). Catalysed by homoserine dehydrogenase: thrA.
(4) L-Homoserine <=> O-Phospho-L-homoserine. ATP + L-Homoserine <=> ADP + O-Phospho-L-homoserine (R01771, EC 2.7.1.39). Catalysed by homoserine kinase: thrB (RSTT_693).
(5) O-Phospho-L-homoserine <=> L-Threonine. O-Phospho-L-homoserine + H2O <=> L-Threonine + Orthophosphate (R01466, EC 4.2.3.1). Catalysed by threonine synthase: thrC (RSTT_033).

Reaction sequence 7:
(1) L-Glutamate <=> N-Acetyl-L-glutamate. Acetyl-CoA + L-Glutamate <=> CoA + N-Acetyl-L-glutamate (R00259, EC 2.3.1.1). Catalysed by amino-acid N-acetyltransferase: RSTT_327; glutamate N-acetyltransferase / amino-acid N-acetyltransferase: argJ (RSTT_633).
(2) N-Acetyl-L-glutamate <=> N-Acetyl-L-glutamate 5-phosphate. ATP + N-Acetyl-L-glutamate <=> ADP + N-Acetyl-L-glutamate 5-phosphate (R02649, EC 2.7.2.8). Catalysed by acetylglutamate kinase: argB (RSTT_530).
(3) N-Acetyl-L-glutamate 5-phosphate <=> N-Acetyl-L-glutamate 5-semialdehyde. N-Acetyl-L-glutamate 5-semialdehyde + Orthophosphate + NADP+ <=> N-Acetyl-L-glutamate 5-phosphate + NADPH + H+ (R03443, EC 1.2.1.38). Catalysed by N-acetyl-gamma-glutamyl-phosphate reductase: argC (RSTT_634).
(4) N-Acetyl-L-glutamate 5-semialdehyde <=> N-Acetylornithine. N-Acetylornithine + 2-Oxoglutarate <=> N-Acetyl-L-glutamate 5-semialdehyde + L-Glutamate (R02283, EC 2.6.1.11). Catalysed by acetylornithine/N-succinyldiaminopimelate aminotransferase: argD (RSTT_529).
(5) N-Acetylornithine <=> L-Ornithine. N-Acetylornithine + L-Glutamate <=> L-Ornithine + N-Acetyl-L-glutamate (R02282, EC 2.3.1.35). Catalysed by glutamate N-acetyltransferase / amino-acid N-acetyltransferase: argJ.

Reaction sequence 8:
(1) IMP <=> Xanthosine 5'-phosphate. IMP + NAD+ + H2O <=> Xanthosine 5'-phosphate + NADH + H+ (R01130, EC 1.1.1.205). Catalysed by IMP dehydrogenase: guaB (RSTT_649).
(2) Xanthosine 5'-phosphate <=> GMP. ATP + Xanthosine 5'-phosphate + Ammonia <=> AMP + Diphosphate + GMP (R01230, EC 6.3.5.2). Catalysed by GMP synthase (glutamine-hydrolysing): guaA (RSTT_468). Alternatively: ATP + Xanthosine 5'-phosphate + L-Glutamine + H2O <=> AMP + Diphosphate + GMP + L-Glutamate (R01231, EC 6.3.5.2). Catalysed by GMP synthase (glutamine-hydrolysing): guaA.
(3) GMP <=> GDP. ATP + GMP <=> ADP + GDP (R00332, EC 2.7.4.8). Catalysed by guanylate kinase: gmk (RSTT_520).
(4) GDP <=> GTP. ATP + GDP <=> ADP + GTP (R00330, EC 2.7.4.6). Catalysed by nucleoside-diphosphate kinase: ndk (RSTT_306).

Reaction sequence 9:
(1) UMP <=> UDP. ATP + UMP <=> ADP + UDP (R00158, EC 2.7.4.22). Catalysed by uridylate kinase: pyrH (RSTT_454).
(2) UDP <=> UTP. ATP + UDP <=> ADP + UTP (R00156, EC 2.7.4.6). Catalysed by nucleoside-diphosphate kinase: ndk.
(3) UTP <=> CTP. ATP + UTP + Ammonia <=> ADP + Orthophosphate + CTP (R00571, EC 6.3.4.2). Catalysed by CTP synthase: pyrG (RSTT_232). Alternatively: ATP + UTP + L-Glutamine + H2O <=> ADP + Orthophosphate + CTP + L-Glutamate (R00573, EC 6.3.4.2). Catalysed by CTP synthase: pyrG.
(4) CTP <=> CDP. ATP + CDP <=> ADP + CTP (R00570, EC 2.7.4.6). Catalysed by nucleoside-diphosphate kinase: ndk.

Reaction sequence 10:
(1) L-Aspartate <=> Iminoaspartate. L-Aspartate + Oxygen <=> Iminoaspartate + Hydrogen peroxide (R00481, EC 1.4.3.16). Catalysed by L-aspartate oxidase: nadB (RSTT_177).
(2) Iminoaspartate <=> Quinolinate. Quinolinate + 2 H2O + Orthophosphate <=> Iminoaspartate + Glycerone phosphate (R04292, EC 2.5.1.72). Catalysed by quinolinate synthase: nadA (RSTT_543).
(3) Quinolinate <=> Nicotinate D-ribonucleotide. Nicotinate D-ribonucleotide + Diphosphate + CO2 <=> Quinolinate + 5-Phospho-alpha-D-ribose 1-diphosphate (R03348, EC 2.4.2.19). Catalysed by nicotinate-nucleotide pyrophosphorylase (carboxylating): nadC (RSTT_593).
(4) Nicotinate D-ribonucleotide <=> Deamino-NAD+. ATP + Nicotinate D-ribonucleotide <=> Diphosphate + Deamino-NAD+ (R03005, EC 2.7.7.18). Catalysed by nicotinate-nucleotide adenylyltransferase: nadD (RSTT_350).
(5) Deamino-NAD+ <=> NAD+. ATP + Deamino-NAD+ + L-Glutamine + H2O <=> AMP + Diphosphate + NAD+ + L-Glutamate (R00257, EC 6.3.5.1). Catalysed by NAD+ synthase (glutamine-hydrolysing): nadE (RSTT_515).

Reaction sequence 11:
(1) Pimeloyl-[acyl-carrier protein] <=> 8-Amino-7-oxononanoate. Pimeloyl-[acyl-carrier protein] + L-Alanine <=> 8-Amino-7-oxononanoate + Acyl-carrier protein + CO2 (R10124, EC 2.3.1.47). Catalysed by 8-amino-7-oxononanoate synthase: bioF (RSTT_527).
(2) New starting compound: Pimeloyl-CoA <=> 8-Amino-7-oxononanoate. Pimeloyl-CoA + L-Alanine <=> 8-Amino-7-oxononanoate + CoA + CO2 (R03210, EC 2.3.1.47). Catalysed by 8-amino-7-oxononanoate synthase: bioF.
(3) 8-Amino-7-oxononanoate <=> 7,8-Diaminononanoate. S-Adenosyl-L-methionine + 8-Amino-7-oxononanoate <=> S-Adenosyl-4-methylthio-2-oxobutanoate + 7,8-Diaminononanoate (R03231, EC 2.6.1.62). Catalysed by adenosylmethionine---8-amino-7-oxononanoate aminotransferase: bioA (RSTT_526).
(4) 7,8-Diaminononanoate <=> Dethiobiotin. ATP + 7,8-Diaminononanoate + CO2 <=> ADP + Orthophosphate + Dethiobiotin (R03182, EC 6.3.3.3). Catalysed by dethiobiotin synthetase: bioD (RSTT_525).
(5) Dethiobiotin <=> Biotin. Dethiobiotin + Sulfur donor + 2 S-Adenosyl-L-methionine + 2 e- + 2 H+ <=> Biotin + 2 L-Methionine + 2 5'-Deoxyadenosine (R01078, EC 2.8.1.6). Catalysed by biotin synthase: bioB (RSTT_689).

Reaction sequence 12:
(1) IMP <=> N6-(1,2-Dicarboxyethyl)-AMP. GTP + IMP + L-Aspartate <=> GDP + Orthophosphate + N6-(1,2-Dicarboxyethyl)-AMP (R01135, EC 6.3.4.4). Catalysed by adenylosuccinate synthase: purA (RSTT_494).
(2) N6-(1,2-Dicarboxyethyl)-AMP <=> AMP. N6-(1,2-Dicarboxyethyl)-AMP <=> Fumarate + AMP (R01083, EC 4.3.2.2). Catalysed by adenylosuccinate lyase: purB (RSTT_696).
(3) AMP <=> ADP. ATP + AMP <=> 2 ADP (R00127, EC 2.7.4.3). Catalysed by adenylate kinase: adk (RSTT_087).
(4) ADP <=> ATP. ATP + NDP <=> ADP + Nucleoside triphosphate (R00331, EC 2.7.4.6). Catalysed by nucleoside-diphosphate kinase: ndk.

Reaction sequence 13:
(1) Pantothenate <=> D-4'-Phosphopantothenate. ATP + Pantothenate <=> ADP + D-4'-Phosphopantothenate (R03018, EC 2.7.1.33). Catalysed by type III pantothenate kinase: coaX (RSTT_264).
(2) D-4'-Phosphopantothenate <=> (R)-4'-Phosphopantothenoyl-L-cysteine. CTP + D-4'-Phosphopantothenate + L-Cysteine <=> CMP + Diphosphate + (R)-4'-Phosphopantothenoyl-L-cysteine (R04231, EC 6.3.2.5). Catalysed by phosphopantothenate---cysteine ligase (CTP): coaB (RSTT_518).
(3) (R)-4'-Phosphopantothenoyl-L-cysteine <=> Pantetheine 4'-phosphate. (R)-4'-Phosphopantothenoyl-L-cysteine <=> Pantetheine 4'-phosphate + CO2 (R03269, EC 4.1.1.36). Catalysed by phosphopantothenoylcysteine decarboxylase: coaC (RSTT_519).
(4) Pantetheine 4'-phosphate <=> Dephospho-CoA. ATP + Pantetheine 4'-phosphate <=> Diphosphate + Dephospho-CoA (R03035, EC 2.7.7.3). Catalysed by pantetheine-phosphate adenylyltransferase: coaD (RSTT_371), coaD (RSTT_373).
(5) Dephospho-CoA <=> CoA. ATP + Dephospho-CoA <=> ADP + CoA (R00130, EC 2.7.1.24). Catalysed by dephospho-CoA kinase: coaE (RSTT_012).

Reaction sequence 14:
(1) Glycine + Lipoylprotein <=> [Protein]-S8-aminomethyldihydrolipoyllysine + CO2 (R03425, EC 1.4.4.2). Catalysed by glycine cleavage system P protein (glycine dehydrogenase) subunit 1: gcvPA (RSTT_678); glycine cleavage system P protein (glycine dehydrogenase) subunit 2: gcvPB (RSTT_679).
(2) [Protein]-S8-aminomethyldihydrolipoyllysine + Tetrahydrofolate <=> Dihydrolipoylprotein + 5,10-Methylenetetrahydrofolate + Ammonia (R04125, EC 2.1.2.10). Catalysed by glycine cleavage system T protein (aminomethyltransferase): gcvT (RSTT_444).
(3) Dihydrolipoylprotein <=> Lipoylprotein. Dihydrolipoylprotein + NAD+ <=> Lipoylprotein + NADH + H+ (R03815, EC 1.8.1.4). Catalysed by dihydrolipoyl dehydrogenase: pdhD (RSTT_445).
(4) From the substrate of step 2: Glycine + Tetrahydrofolate <=> Ammonia + 5,10-Methylenetetrahydrofolate. Glycine + Tetrahydrofolate + NAD+ <=> 5,10-Methylenetetrahydrofolate + Ammonia + CO2 + NADH + H+ (R01221, EC 1.4.1.27). Catalysed by glycine cleavage system P protein (glycine dehydrogenase) subunit 1: gcvPA; glycine cleavage system P protein (glycine dehydrogenase) subunit 2: gcvPB; dihydrolipoyl dehydrogenase: pdhD; glycine cleavage system T protein (aminomethyltransferase): gcvT; glycine cleavage system H protein: gcvH (RSTT_677).

Reaction sequence 15:
(1) 3-Methyl-2-oxobutanoic acid + Acetyl-CoA <=> alpha-Isopropylmalate. alpha-Isopropylmalate + CoA <=> Acetyl-CoA + 3-Methyl-2-oxobutanoic acid + H2O (R01213, EC 2.3.3.13). Catalysed by 2-isopropylmalate synthase: leuA (RSTT_403), cimA (RSTT_691).
(2) alpha-Isopropylmalate => (2R,3S)-3-Isopropylmalate. alpha-Isopropylmalate <=> 2-Isopropylmaleate + H2O (R03968, EC 4.2.1.33). Catalysed by 3-isopropylmalate/(R)-2-methylmalate dehydratase large subunit: leuC (RSTT_404); 3-isopropylmalate/(R)-2-methylmalate dehydratase small subunit: leuD (RSTT_405). Then: (2R,3S)-3-Isopropylmalate <=> 2-Isopropylmaleate + H2O (R04001, EC 4.2.1.33). Catalysed by 3-isopropylmalate/(R)-2-methylmalate dehydratase large subunit: leuC; 3-isopropylmalate/(R)-2-methylmalate dehydratase small subunit: leuD.
(3) (2R,3S)-3-Isopropylmalate <=> 4-Methyl-2-oxopentanoate. (2R,3S)-3-Isopropylmalate + NAD+ <=> (2S)-2-Isopropyl-3-oxosuccinate + NADH + H+ (R04426, EC 1.1.1.85). Catalysed by 3-isopropylmalate dehydrogenase: leuB (RSTT_406). Then: 4-Methyl-2-oxopentanoate + CO2 <=> (2S)-2-Isopropyl-3-oxosuccinate (R01652). Non-enzymatic.

Reaction sequence 16 (genes listed for only part of it):
(1) Acetyl-CoA <=> Malonyl-CoA. ATP + Acetyl-CoA + HCO3- <=> ADP + Orthophosphate + Malonyl-CoA (R00742, EC 6.4.1.2). Catalysed by acetyl-CoA carboxylase, biotin carboxylase subunit: accC (RSTT_164); acetyl-CoA carboxylase carboxyl transferase subunit alpha: accA (RSTT_259); acetyl-CoA carboxylase carboxyl transferase subunit beta: accD (RSTT_369); acetyl-CoA carboxylase biotin carboxyl carrier protein: accB (RSTT_146), accB (RSTT_165).
(2) Malonyl-CoA <=> Malonyl-[acyl-carrier protein]. Malonyl-CoA + Acyl-carrier protein <=> CoA + Malonyl-[acyl-carrier protein] (R01626, EC 2.3.1.39). Catalysed by [acyl-carrier-protein] S-malonyltransferase: fabD (RSTT_565).
(3) From the substrate of step 1: Acetyl-CoA <=> Acetyl-[acyl-carrier protein]. Reaction R01624.
(4) Acetyl-[acyl-carrier protein] + Malonyl-[acyl-carrier protein] <=> Acetoacetyl-[acp]. Acetyl-[acyl-carrier protein] + Malonyl-[acyl-carrier protein] <=> Acetoacetyl-[acp] + CO2 + Acyl-carrier protein (R04355, EC 2.3.1.179). Catalysed by 3-oxoacyl-[acyl-carrier-protein] synthase II: fabF (RSTT_562).
  Alternative to steps 3-4: Acetyl-CoA + Malonyl-[acyl-carrier protein] <=> Acetoacetyl-[acp]. Acetyl-CoA + Malonyl-[acyl-carrier protein] <=> Acetoacetyl-[acp] + CoA + CO2 (R10707, EC 2.3.1.180). Catalysed by 3-oxoacyl-[acyl-carrier-protein] synthase III: fabH (RSTT_566).

Reaction sequence 17 (genes listed for only part of it):
(1) Pyruvate + Thiamin diphosphate => 2-(alpha-Hydroxyethyl)thiamine diphosphate. Pyruvate + Thiamin diphosphate <=> 2-(alpha-Hydroxyethyl)thiamine diphosphate + CO2 (R00014, EC 2.2.1.6). Catalysed by acetolactate synthase I/II/III large subunit: ilvB; acetolactate synthase I/III small subunit: ilvH.
(2) 2-(alpha-Hydroxyethyl)thiamine diphosphate + Enzyme N6-(lipoyl)lysine => [Dihydrolipoyllysine-residue acetyltransferase] S-acetyldihydrolipoyllysine + Thiamin diphosphate. Reaction R03270.
(3) [Dihydrolipoyllysine-residue acetyltransferase] S-acetyldihydrolipoyllysine => Acetyl-CoA + Enzyme N6-(dihydrolipoyl)lysine. Reaction R02569.
  Alternative to steps 1-3: Pyruvate <=> Acetyl-CoA. Pyruvate + CoA + NAD+ <=> Acetyl-CoA + CO2 + NADH + H+ (R00209, EC 1.2.1.104). Catalysed by dihydrolipoyl dehydrogenase: pdhD. Alternatively: 2 Reduced ferredoxin + Acetyl-CoA + CO2 + 2 H+ <=> 2 Oxidized ferredoxin + Pyruvate + CoA (R01196, EC 1.2.7.1, 1.2.7.11). Catalysed by pyruvate ferredoxin oxidoreductase alpha subunit: porA (RSTT_254); pyruvate ferredoxin oxidoreductase beta subunit: porB (RSTT_255); pyruvate ferredoxin oxidoreductase delta subunit: porD (RSTT_253); pyruvate ferredoxin oxidoreductase gamma subunit: porC (RSTT_252); 2-oxoglutarate/2-oxoacid ferredoxin oxidoreductase subunit alpha: korA (RSTT_220); 2-oxoglutarate/2-oxoacid ferredoxin oxidoreductase subunit beta: korB (RSTT_219).
(4) Enzyme N6-(dihydrolipoyl)lysine <=> Enzyme N6-(lipoyl)lysine. Enzyme N6-(dihydrolipoyl)lysine + NAD+ <=> Enzyme N6-(lipoyl)lysine + NADH + H+ (R07618, EC 1.8.1.4). Catalysed by dihydrolipoyl dehydrogenase: pdhD.

Reaction sequence 18:
(1) Phosphatidate <=> CDP-diacylglycerol. CTP + Phosphatidate <=> Diphosphate + CDP-diacylglycerol (R01799, EC 2.7.7.41). Catalysed by phosphatidate cytidylyltransferase: cdsA (RSTT_450).
(2) CDP-diacylglycerol <=> Phosphatidylserine. CDP-diacylglycerol + L-Serine <=> CMP + Phosphatidylserine (R01800, EC 2.7.8.8). Catalysed by CDP-diacylglycerol---serine O-phosphatidyltransferase: pssA (RSTT_305).
(3) Phosphatidylserine <=> Phosphatidylethanolamine. Phosphatidylserine <=> Phosphatidylethanolamine + CO2 (R02055, EC 4.1.1.65). Catalysed by phosphatidylserine decarboxylase: psd (RSTT_304).

Reaction sequence 19:
(1) Carbamoyl phosphate + L-Ornithine <=> L-Citrulline. Carbamoyl phosphate + L-Ornithine <=> Orthophosphate + L-Citrulline (R01398, EC 2.1.3.3). Catalysed by ornithine carbamoyltransferase: argF (RSTT_119).
(2) L-Citrulline + L-Aspartate <=> N-(L-Arginino)succinate. ATP + L-Citrulline + L-Aspartate <=> AMP + Diphosphate + N-(L-Arginino)succinate (R01954, EC 6.3.4.5). Catalysed by argininosuccinate synthase: argG (RSTT_528).
(3) N-(L-Arginino)succinate <=> L-Arginine + Fumarate. N-(L-Arginino)succinate <=> Fumarate + L-Arginine (R01086, EC 4.3.2.1). Catalysed by argininosuccinate lyase: argH (RSTT_605).

Reaction sequence 20:
(1) Acetyl-CoA <=> Acetyl phosphate. Acetyl-CoA + Orthophosphate <=> CoA + Acetyl phosphate (R00230, EC 2.3.1.8). Catalysed by phosphate acetyltransferase: pta (RSTT_316).
(2) Acetyl phosphate <=> Acetate. ATP + Acetate <=> ADP + Acetyl phosphate (R00315, EC 2.7.2.1). Catalysed by acetate kinase: ackA (RSTT_292).

Reaction sequence 21 (genes listed for only part of it):
(1) 5-Phospho-alpha-D-ribose 1-diphosphate + L-Glutamine <=> 5-Phosphoribosylamine. 5-Phosphoribosylamine + Diphosphate + L-Glutamate <=> L-Glutamine + 5-Phospho-alpha-D-ribose 1-diphosphate + H2O (R01072, EC 2.4.2.14). Catalysed by amidophosphoribosyltransferase: purF (RSTT_231).
(2) 5-Phosphoribosylamine <=> 5'-Phosphoribosylglycinamide. ATP + 5-Phosphoribosylamine + Glycine <=> ADP + Orthophosphate + 5'-Phosphoribosylglycinamide (R04144, EC 6.3.4.13). Catalysed by phosphoribosylamine---glycine ligase: purD (RSTT_709).
(3) 5'-Phosphoribosylglycinamide <=> 5'-Phosphoribosyl-N-formylglycinamide. 10-Formyltetrahydrofolate + 5'-Phosphoribosylglycinamide <=> Tetrahydrofolate + 5'-Phosphoribosyl-N-formylglycinamide (R04325, EC 2.1.2.2). Catalysed by phosphoribosylglycinamide formyltransferase 1: purN (RSTT_697).
(4) 5'-Phosphoribosyl-N-formylglycinamide <=> 2-(Formamido)-N1-(5'-phosphoribosyl)acetamidine. ATP + 5'-Phosphoribosyl-N-formylglycinamide + L-Glutamine + H2O <=> ADP + Orthophosphate + 2-(Formamido)-N1-(5'-phosphoribosyl)acetamidine + L-Glutamate (R04463, EC 6.3.5.3). Catalysed by phosphoribosylformylglycinamidine synthase subunit PurS: purS (RSTT_712); phosphoribosylformylglycinamidine synthase subunit PurQ / glutaminase: purQ (RSTT_710); phosphoribosylformylglycinamidine synthase subunit PurL: purL (RSTT_711).
(5) 2-(Formamido)-N1-(5'-phosphoribosyl)acetamidine <=> Aminoimidazole ribotide. ATP + 2-(Formamido)-N1-(5'-phosphoribosyl)acetamidine <=> ADP + Orthophosphate + Aminoimidazole ribotide (R04208, EC 6.3.3.1). Catalysed by phosphoribosylformylglycinamidine cyclo-ligase: purM (RSTT_699).
(6) Aminoimidazole ribotide <=> 5-Carboxyamino-1-(5-phospho-D-ribosyl)imidazole. Reaction R07404.
(7) 5-Carboxyamino-1-(5-phospho-D-ribosyl)imidazole <=> 1-(5-Phospho-D-ribosyl)-5-amino-4-imidazolecarboxylate (R07405, EC 5.4.99.18). Catalysed by 5-(carboxyamino)imidazole ribonucleotide mutase: purE (RSTT_708).
(8) 1-(5-Phospho-D-ribosyl)-5-amino-4-imidazolecarboxylate <=> 1-(5'-Phosphoribosyl)-5-amino-4-(N-succinocarboxamide)-imidazole. ATP + 1-(5-Phospho-D-ribosyl)-5-amino-4-imidazolecarboxylate + L-Aspartate <=> ADP + Orthophosphate + 1-(5'-Phosphoribosyl)-5-amino-4-(N-succinocarboxamide)-imidazole (R04591, EC 6.3.2.6). Catalysed by phosphoribosylaminoimidazole-succinocarboxamide synthase: purC (RSTT_713).
(9) 1-(5'-Phosphoribosyl)-5-amino-4-(N-succinocarboxamide)-imidazole <=> 1-(5'-Phosphoribosyl)-5-amino-4-imidazolecarboxamide. 1-(5'-Phosphoribosyl)-5-amino-4-(N-succinocarboxamide)-imidazole <=> Fumarate + 1-(5'-Phosphoribosyl)-5-amino-4-imidazolecarboxamide (R04559, EC 4.3.2.2). Catalysed by adenylosuccinate lyase: purB.
(10) 1-(5'-Phosphoribosyl)-5-amino-4-imidazolecarboxamide <=> 1-(5'-Phosphoribosyl)-5-formamido-4-imidazolecarboxamide. 10-Formyltetrahydrofolate + 1-(5'-Phosphoribosyl)-5-amino-4-imidazolecarboxamide <=> Tetrahydrofolate + 1-(5'-Phosphoribosyl)-5-formamido-4-imidazolecarboxamide (R04560, EC 2.1.2.3). Catalysed by phosphoribosylaminoimidazolecarboxamide formyltransferase / IMP cyclohydrolase: purH (RSTT_434).
(11) 1-(5'-Phosphoribosyl)-5-formamido-4-imidazolecarboxamide <=> IMP. IMP + H2O <=> 1-(5'-Phosphoribosyl)-5-formamido-4-imidazolecarboxamide (R01127, EC 3.5.4.10). Catalysed by phosphoribosylaminoimidazolecarboxamide formyltransferase / IMP cyclohydrolase: purH.

Reaction sequence 22 (genes listed for only part of it):
(1) GTP <=> 2,5-Diamino-6-(5-phospho-D-ribosylamino)pyrimidin-4(3H)-one. GTP + 4 H2O <=> Formate + 2,5-Diamino-6-(5-phospho-D-ribosylamino)pyrimidin-4(3H)-one + 2 Orthophosphate (R00425, EC 3.5.4.25). Catalysed by 3,4-dihydroxy 2-butanone 4-phosphate synthase / GTP cyclohydrolase II: ribAB (RSTT_496).
(2) 2,5-Diamino-6-(5-phospho-D-ribosylamino)pyrimidin-4(3H)-one <=> 5-Amino-6-(5'-phosphoribosylamino)uracil. 2,5-Diamino-6-(5-phospho-D-ribosylamino)pyrimidin-4(3H)-one + H2O <=> 5-Amino-6-(5'-phosphoribosylamino)uracil + Ammonia (R03459, EC 3.5.4.26). Catalysed by diaminohydroxyphosphoribosylaminopyrimidine deaminase / 5-amino-6-(5-phosphoribosylamino)uracil reductase: ribD (RSTT_498).
(3) 5-Amino-6-(5'-phosphoribosylamino)uracil <=> 5-Amino-6-(5'-phospho-D-ribitylamino)uracil. 5-Amino-6-(5'-phospho-D-ribitylamino)uracil + NADP+ <=> 5-Amino-6-(5'-phosphoribosylamino)uracil + NADPH + H+ (R03458, EC 1.1.1.193). Catalysed by diaminohydroxyphosphoribosylaminopyrimidine deaminase / 5-amino-6-(5-phosphoribosylamino)uracil reductase: ribD.
(4) 5-Amino-6-(5'-phospho-D-ribitylamino)uracil <=> 5-Amino-6-(1-D-ribitylamino)uracil. Reaction R07280.
(5) New starting compound: D-Ribulose 5-phosphate <=> L-3,4-Dihydroxybutan-2-one 4-phosphate. D-Ribulose 5-phosphate <=> L-3,4-Dihydroxybutan-2-one 4-phosphate + Formate (R07281, EC 4.1.99.12). Catalysed by 3,4-dihydroxy 2-butanone 4-phosphate synthase / GTP cyclohydrolase II: ribAB.
(6) 5-Amino-6-(1-D-ribitylamino)uracil + L-3,4-Dihydroxybutan-2-one 4-phosphate <=> 6,7-Dimethyl-8-(D-ribityl)lumazine. 5-Amino-6-(1-D-ribitylamino)uracil + L-3,4-Dihydroxybutan-2-one 4-phosphate <=> 6,7-Dimethyl-8-(D-ribityl)lumazine + 2 H2O + Orthophosphate (R04457, EC 2.5.1.78). Catalysed by 6,7-dimethyl-8-ribityllumazine synthase: ribH (RSTT_495).
(7) 6,7-Dimethyl-8-(D-ribityl)lumazine <=> Riboflavin. 2 6,7-Dimethyl-8-(D-ribityl)lumazine <=> Riboflavin + 5-Amino-6-(1-D-ribitylamino)uracil (R00066, EC 2.5.1.9). Catalysed by riboflavin synthase: ribE (RSTT_497).
(8) Riboflavin <=> FMN. ATP + Riboflavin <=> ADP + FMN (R00549, EC 2.7.1.26). Catalysed by riboflavin kinase / FMN adenylyltransferase: ribF (RSTT_213).
(9) FMN <=> FAD. ATP + FMN <=> Diphosphate + FAD (R00161, EC 2.7.7.2). Catalysed by riboflavin kinase / FMN adenylyltransferase: ribF.

Reaction sequence 23 (genes listed for only part of it):
(1) 5-Phospho-alpha-D-ribose 1-diphosphate <=> 1-(5-Phospho-D-ribosyl)-ATP. 1-(5-Phospho-D-ribosyl)-ATP + Diphosphate <=> ATP + 5-Phospho-alpha-D-ribose 1-diphosphate (R01071, EC 2.4.2.17). Catalysed by ATP phosphoribosyltransferase: hisG (RSTT_153).
(2) 1-(5-Phospho-D-ribosyl)-ATP <=> Phosphoribosyl-AMP. Reaction R04035.
(3) Phosphoribosyl-AMP <=> 5-(5-Phospho-D-ribosylaminoformimino)-1-(5-phosphoribosyl)-imidazole-4-carboxamide. Phosphoribosyl-AMP + H2O <=> 5-(5-Phospho-D-ribosylaminoformimino)-1-(5-phosphoribosyl)-imidazole-4-carboxamide (R04037, EC 3.5.4.19). Catalysed by phosphoribosyl-AMP cyclohydrolase: hisI (RSTT_367).
(4) 5-(5-Phospho-D-ribosylaminoformimino)-1-(5-phosphoribosyl)-imidazole-4-carboxamide <=> N-(5'-Phospho-D-1'-ribulosylformimino)-5-amino-1-(5''-phospho-D-ribosyl)-4-imidazolecarboxamide (R04640, EC 5.3.1.16). Catalysed by phosphoribosylformimino-5-aminoimidazole carboxamide ribotide isomerase: hisA (RSTT_365).
(5) N-(5'-Phospho-D-1'-ribulosylformimino)-5-amino-1-(5''-phospho-D-ribosyl)-4-imidazolecarboxamide <=> D-erythro-1-(Imidazol-4-yl)glycerol 3-phosphate. N-(5'-Phospho-D-1'-ribulosylformimino)-5-amino-1-(5''-phospho-D-ribosyl)-4-imidazolecarboxamide + L-Glutamine <=> D-erythro-1-(Imidazol-4-yl)glycerol 3-phosphate + 1-(5'-Phosphoribosyl)-5-amino-4-imidazolecarboxamide + L-Glutamate (R04558, EC 4.3.2.10). Catalysed by imidazole glycerol-phosphate synthase subunit HisF: hisF (RSTT_366); imidazole glycerol-phosphate synthase subunit HisH: hisH (RSTT_364).
(6) D-erythro-1-(Imidazol-4-yl)glycerol 3-phosphate <=> 3-(Imidazol-4-yl)-2-oxopropyl phosphate. D-erythro-1-(Imidazol-4-yl)glycerol 3-phosphate <=> 3-(Imidazol-4-yl)-2-oxopropyl phosphate + H2O (R03457, EC 4.2.1.19). Catalysed by imidazoleglycerol-phosphate dehydratase: hisB (RSTT_363).
(7) 3-(Imidazol-4-yl)-2-oxopropyl phosphate <=> L-Histidinol phosphate. L-Histidinol phosphate + 2-Oxoglutarate <=> 3-(Imidazol-4-yl)-2-oxopropyl phosphate + L-Glutamate (R03243, EC 2.6.1.9). Catalysed by histidinol-phosphate aminotransferase: hisC (RSTT_512), hisC (RSTT_627).
(8) L-Histidinol phosphate <=> L-Histidinol. Reaction R03013.
(9) L-Histidinol <=> L-Histidinal. L-Histidinol + NAD+ <=> L-Histidinal + NADH + H+ (R03012, EC 1.1.1.23). Catalysed by histidinol dehydrogenase: hisD (RSTT_362).
(10) L-Histidinal <=> L-Histidine. L-Histidinal + H2O + NAD+ <=> L-Histidine + NADH + H+ (R01163, EC 1.1.1.23). Catalysed by histidinol dehydrogenase: hisD.

Reaction sequence 24:
(1) ADP <=> dADP. dADP + Thioredoxin disulfide + H2O <=> Thioredoxin + ADP (R02017, EC 1.17.4.1). Catalysed by ribonucleoside-diphosphate reductase alpha chain: nrdA (RSTT_470).
(2) dADP <=> dATP. ATP + dADP <=> ADP + dATP (R01137, EC 2.7.4.6). Catalysed by nucleoside-diphosphate kinase: ndk.
(3) New starting compound: GDP <=> dGDP. dGDP + Thioredoxin disulfide + H2O <=> GDP + Thioredoxin (R02019, EC 1.17.4.1). Catalysed by ribonucleoside-diphosphate reductase alpha chain: nrdA.
(4) dGDP <=> dGTP. ATP + dGDP <=> ADP + dGTP (R01857, EC 2.7.4.6). Catalysed by nucleoside-diphosphate kinase: ndk.
(5) New starting compound: CDP <=> dCDP. dCDP + Thioredoxin disulfide + H2O <=> Thioredoxin + CDP (R02024, EC 1.17.4.1). Catalysed by ribonucleoside-diphosphate reductase alpha chain: nrdA.
(6) dCDP <=> dCTP. ATP + dCDP <=> ADP + dCTP (R02326, EC 2.7.4.6). Catalysed by nucleoside-diphosphate kinase: ndk.
(7) New starting compound: UDP <=> dUDP. dUDP + Thioredoxin disulfide + H2O <=> Thioredoxin + UDP (R02018, EC 1.17.4.1). Catalysed by ribonucleoside-diphosphate reductase alpha chain: nrdA.
(8) dUDP <=> dUTP. ATP + dUDP <=> ADP + dUTP (R02331, EC 2.7.4.6). Catalysed by nucleoside-diphosphate kinase: ndk.

This pathway is Metabolic pathways - Candidatus Endomicrobiellum trichonymphae Rs-D17.
KEGG pathway eti01100
Class: Pathway map
